One subsystem of Gut microbiome atlas model msp_1264c, a genome-scale metabolic model of Dielma fastidiosa (metagenomic species pangenome msp_1264c): 4 reactions.
The model file names no subsystems; reactions are grouped by the subsystem or pathway that their identifiers have in BiGG, VMH, KEGG or MetaCyc, so a group may be only a fragment of its pathway.

reaction | equation | compartment | EC | gene rule | PMID
4-Nitrophenyl phosphate phosphohydrolase | H2O + 4-Nitrophenyl phosphate -> Phosphate + H+ + PNP | cytosol | 3.1.3.1, 3.1.3.2, 3.1.3.41 | - | -
anthranilyl-CoA,NADH:oxygen oxidoreductase (de-aromatizing) | 2 NADH + O2 + 2 H+ + Anthranilyl-CoA -> H2O + 2 NAD + 2-Amino-5-oxo-cyclohex-1-enecarboxy-CoA | cytosol | 1.14.13.40 | - | -
anthranilyl-CoA,NADH:oxygen oxidoreductase (de-aromatizing) | 2 NADPH + O2 + 2 H+ + Anthranilyl-CoA -> H2O + 2 NADP + 2-Amino-5-oxo-cyclohex-1-enecarboxy-CoA | cytosol | 1.14.13.40 | - | -
NADPH:p-benzoquinone oxidoreductase | NADPH + H+ + Chinone -> NADP + Quinol | cytosol | 1.6.5.6, 1.6.5.2 | - | -

Subsystem: Aminobenzoate degradation